CHCC10675 (Chrats-Melkonian/mi_cheese): Valine, leucine, and isoleucine metabolism
Organism: an organism or community that the file does not name
14 reactions and 10 genes.
The model file names no subsystems; reactions are grouped by the subsystem or pathway that their identifiers have in BiGG, VMH, KEGG or MetaCyc, so a group may be only a fragment of its pathway.

1. Acetolactate synthase, EC 2.2.1.6
   H+ + 2 Pyruvate -> (S)-2-Acetolactate + CO2  (cytosol)
   Genes: CHCC10675_ID_42_12 or CHCC10675_ID_71_17 or (CHCC10675_ID_42_11 and CHCC10675_ID_42_12)

2. Ketol-acid reductoisomerase (2,3-dihydroxy-3-methylbutanoate), EC 1.1.1.86
   (R)-2,3-Dihydroxy-3-methylbutanoate + NADP+ <-> (S)-2-Acetolactate + H+ + NADPH  (cytosol)
   Genes: CHCC10675_ID_42_10

3. Isoleucine transaminase, EC 2.6.1.42
   2-Oxoglutarate + L-Isoleucine <-> (S)-3-Methyl-2-oxopentanoate + L-Glutamate  (cytosol)
   Genes: CHCC10675_ID_45_36

4. Leucine transaminase, EC 2.6.1.67
   2-Oxoglutarate + L-Leucine <-> 4-Methyl-2-oxopentanoate + L-Glutamate  (cytosol)
   Genes: CHCC10675_ID_45_36

5. L leucine dehydrogenase, EC 1.4.1.9
   H2O + L-Leucine + NAD+ <-> 4-Methyl-2-oxopentanoate + H+ + NADH + Ammonium  (cytosol)

6. Valine transaminase, EC 2.6.1.6
   2-Oxoglutarate + L-Valine <-> 3-Methyl-2-oxobutanoate + L-Glutamate  (cytosol)
   Genes: CHCC10675_ID_45_36

7. 2-isopropylmalate synthase, EC 2.3.3.13
   3-Methyl-2-oxobutanoate + Acetyl-CoA + H2O -> 3-Carboxy-3-hydroxy-4-methylpentanoate + CoA + H+  (cytosol)
   Genes: CHCC10675_ID_42_19

8. 2-isopropylmalate hydratase, EC 4.2.1.33
   2-Isopropylmaleate + H2O <-> 3-Carboxy-3-hydroxy-4-methylpentanoate  (cytosol)
   Genes: CHCC10675_ID_42_15 and CHCC10675_ID_42_16

9. 3-isopropylmalate dehydrogenase, EC 1.1.1.85
   3-Carboxy-2-hydroxy-4-methylpentanoate + NAD+ -> 3-Carboxy-4-methyl-2-oxopentanoate + H+ + NADH  (cytosol)
   Genes: CHCC10675_ID_42_18

10. 2-Oxo-4-methyl-3-carboxypentanoate decarboxylation, EC 1.1.1.85
   3-Carboxy-4-methyl-2-oxopentanoate + H+ -> 4-Methyl-2-oxopentanoate + CO2  (cytosol)
   Genes: CHCC10675_ID_42_18 (can also be spontaneous)

11. 3-isopropylmalate dehydratase, EC 4.2.1.33
   3-Carboxy-2-hydroxy-4-methylpentanoate <-> 2-Isopropylmaleate + H2O  (cytosol)
   Genes: CHCC10675_ID_42_15 and CHCC10675_ID_42_16

12. L-threonine deaminase, EC 4.3.1.19
   L-Threonine -> 2-Oxobutanoate + Ammonium  (cytosol)
   Genes: CHCC10675_ID_42_9

13. 2-aceto-2-hydroxybutanoate synthase, EC 2.2.1.6
   2-Oxobutanoate + H+ + Pyruvate -> (S)-2-Aceto-2-hydroxybutanoate + CO2  (cytosol)
   Genes: CHCC10675_ID_42_12 or CHCC10675_ID_71_17 or (CHCC10675_ID_42_11 and CHCC10675_ID_42_12)

14. Ketol-acid reductoisomerase (2-Acetolactate), EC 1.1.1.86
   (S)-2-Aceto-2-hydroxybutanoate + H+ + NADPH <-> (R)-2,3-Dihydroxy-3-methylpentanoate + NADP+  (cytosol)
   Genes: CHCC10675_ID_42_10

Genes: CHCC10675_ID_42_12, CHCC10675_ID_71_17, CHCC10675_ID_42_11, CHCC10675_ID_45_36, CHCC10675_ID_42_18, CHCC10675_ID_42_15, CHCC10675_ID_42_16, CHCC10675_ID_42_19, CHCC10675_ID_42_10, CHCC10675_ID_42_9